Methionine Metabolism in an organism or community that the file does not name
Subsystem of P3_B4 (Mvgnu/glyclact), a genome-scale metabolic model of an organism or community that the file does not name. It holds 24 reactions and 25 genes.
The model file names no subsystems; reactions are grouped by the subsystem or pathway that their identifiers have in BiGG, VMH, KEGG or MetaCyc, so a group may be only a fragment of its pathway.

1. 1 2 dihydroxy 3 keto 5 methylthiopentene dioxygenase  2 keto 4 methylthiobutyrate
   1 2 dihydroxy 3 keto 5 methylthiopentene + O2 => 2-keto-4-methylthiobutyrate + Formate  (cytosol)
   Genes: IMMFLOJA_01368

2. Homoserine O-succinyltransferase, EC 2.3.1.46
   L-Homoserine + Succinyl-CoA => CoA + O-Succinyl-L-homoserine  (cytosol)
   Genes: IMMFLOJA_03210

3. O-succinylhomoserine lyase (L-cysteine), EC 2.5.1.48
   L-Cysteine + O-Succinyl-L-homoserine => L-Cystathionine + H+ + Succinate  (cytosol)
   Genes: IMMFLOJA_01588 or IMMFLOJA_03211

4. Cystathionine g lyase, EC 4.4.1.1
   L-Cystathionine + H2O => 2-Oxobutanoate + L-Cysteine + Ammonium  (cytosol)
   Genes: IMMFLOJA_01702 or IMMFLOJA_01982

5. Cystathionine b-lyase, EC 4.4.1.8
   L-Cystathionine + H2O => L-Homocysteine + Ammonium + Pyruvate  (cytosol)
   Genes: IMMFLOJA_01589 or IMMFLOJA_05742

6. Adenosylhomocysteinase, EC 3.3.1.1
   S-Adenosyl-L-homocysteine + H2O <=> Adenosine + L-Homocysteine  (cytosol)
   Genes: IMMFLOJA_05547

7. Cystathionine beta synthase, EC 4.2.1.22
   L-Homocysteine + L-Serine => L-Cystathionine + H2O  (cytosol)
   Genes: IMMFLOJA_01703

8. Homocysteine S-methyltransferase, EC 2.1.1.10
   S-Adenosyl-L-methionine + L-Homocysteine => S-Adenosyl-L-homocysteine + H+ + L-Methionine  (cytosol)
   Genes: IMMFLOJA_02517

9. S-adenosylhomocysteine nucleosidase, EC 3.2.2.9
   S-Adenosyl-L-homocysteine + H2O => Adenine + S-Ribosyl-L-homocysteine  (cytosol)
   Genes: IMMFLOJA_00957 or IMMFLOJA_01704 or IMMFLOJA_03314 or IMMFLOJA_05547

10. S-ribosylhomocysteine cleavage enzyme, EC 4.4.1.21
   S-Ribosyl-L-homocysteine => 4,5-dihydroxy-2,3-pentanedione + L-Homocysteine  (cytosol)
   Genes: IMMFLOJA_04312

11. Autoinducer-2 kinase
   ATP + 4,5-dihydroxy-2,3-pentanedione => ADP + (4S)-4-hydroxy-5-phosphonooxypentane-2,3-dione + H+  (cytosol)
   Genes: IMMFLOJA_03084

12. Phospho-AI-2 isomerase
   (4S)-4-hydroxy-5-phosphonooxypentane-2,3-dione => 3-hydroxy-5-phosphonooxypentane-2,4-dione  (cytosol)
   Genes: IMMFLOJA_03022

13. 3-hydroxy-2,4-pentadione 5-phosphate thiolase
   CoA + 3-hydroxy-5-phosphonooxypentane-2,4-dione => Acetyl-CoA + Dihydroxyacetone phosphate  (cytosol)
   Genes: IMMFLOJA_03082

14. Homoserine O trans acetylase, EC 2.3.1.31
   Acetyl-CoA + L-Homoserine => O Acetyl L homoserine + CoA  (cytosol)
   Genes: IMMFLOJA_02060 or IMMFLOJA_03210

15. O acetylhomoserine  thiol  lyase, EC 2.5.1.49
   O Acetyl L homoserine + Methanethiol => Acetate + H+ + L-Methionine  (cytosol)
   Genes: IMMFLOJA_03211

16. Methionine adenosyltransferase, EC 2.5.1.6
   ATP + H2O + L-Methionine => S-Adenosyl-L-methionine + Phosphate + Diphosphate  (cytosol)
   Genes: IMMFLOJA_04267

17. Cytosine 5 methyltransferase, EC 2.1.1.37
   S-Adenosyl-L-methionine + Cytosine <=> 5-Methylcytosine + S-Adenosyl-L-homocysteine + H+  (cytosol)

18. Methionine g lyase, EC 4.4.1.11
   H2O + L-Methionine => 2-Oxobutanoate + Methanethiol + Ammonium  (cytosol)
   Genes: IMMFLOJA_01982

19. O acetylhomoserine  thiol  lyase, EC 2.5.1.49
   O Acetyl L homoserine + Hydrogen sulfide => Acetate + H+ + L-Homocysteine  (cytosol)
   Genes: IMMFLOJA_03211

20. Methionine synthase, EC 2.1.1.13
   5-Methyltetrahydrofolate + L-Homocysteine => H+ + L-Methionine + 5,6,7,8-Tetrahydrofolate  (cytosol)
   Genes: IMMFLOJA_01584 or IMMFLOJA_02607

21. O succinylhomoserine lyase  H2S, EC 2.5.1.-, 2.5.1.48
   Hydrogen sulfide + O-Succinyl-L-homoserine <=> L-Homocysteine + Succinate + H+  (cytosol)
   Genes: IMMFLOJA_01588

22. O succinylhomoserine lyase  elimination   reversible, EC 2.5.1.48, 4.2.99.9
   H2O + O-Succinyl-L-homoserine => 2-Oxobutanoate + H+ + Ammonium + Succinate  (cytosol)
   Genes: IMMFLOJA_01588

23. L-methionine-S-oxide reductase, EC 1.8.4.13, 1.8.4.14
   L-Methionine Sulfoxide + Reduced thioredoxin => H2O + L-Methionine + Oxidized thioredoxin  (cytosol)
   Genes: IMMFLOJA_01258 or IMMFLOJA_01981 or IMMFLOJA_05293

24. L-methionine-R-sulfoxide reductase, EC 1.8.4.14
   L-methionine-R-sulfoxide + Reduced thioredoxin => H2O + L-Methionine + Oxidized thioredoxin  (cytosol)
   Genes: IMMFLOJA_01258 or IMMFLOJA_01981 or IMMFLOJA_05293 or (IMMFLOJA_01258 and IMMFLOJA_01981) or (IMMFLOJA_01981 and IMMFLOJA_05293)

Genes: IMMFLOJA_00957, IMMFLOJA_01704, IMMFLOJA_03314, IMMFLOJA_05547, IMMFLOJA_03211, IMMFLOJA_03084, IMMFLOJA_01702, IMMFLOJA_01982, IMMFLOJA_01589, IMMFLOJA_05742, IMMFLOJA_01703, IMMFLOJA_01368, IMMFLOJA_02517, IMMFLOJA_02060, IMMFLOJA_03210, IMMFLOJA_04267, IMMFLOJA_01584, IMMFLOJA_02607, IMMFLOJA_01258, IMMFLOJA_01981, IMMFLOJA_05293, IMMFLOJA_03022, IMMFLOJA_03082, IMMFLOJA_04312, IMMFLOJA_01588